Lactobacillus plantarum strain Nizo2877 (Tjmoutinho/Lactobacillus): Streptomycin biosynthesis
Organism: Lactiplantibacillus plantarum
7 reactions and 10 genes.
The model file names no subsystems; reactions are grouped by the subsystem or pathway that their identifiers have in BiGG, VMH, KEGG or MetaCyc, so a group may be only a fragment of its pathway.

1. dTTP:alpha-D-glucose-1-phosphate thymidylyltransferase (rxn01675_c), EC 2.7.7.24
   Glucose-1-phosphate + TTP <=> PPi + dTDPglucose  (cytosol)
   Genes: 1590_._155_._peg_._2282

2. dTDPglucose 4,6-hydro-lyase (rxn01997_c), EC 4.2.1.46
   dTDPglucose => H2O + dTDP-4-oxo-6-deoxy-D-glucose  (cytosol)
   Genes: 1590_._155_._peg_._2271 or 1590_._155_._peg_._2275 or 1590_._155_._peg_._2284

3. dTDP-4-dehydro-6-deoxy-D-glucose 3,5-epimerase (rxn02000_c), EC 5.1.3.13
   dTDP-4-oxo-6-deoxy-D-glucose <=> dTDP-4-oxo-L-rhamnose  (cytosol)
   Genes: 1590_._155_._peg_._2283

4. dTDP-6-deoxy-L-mannose:NADP+ 4-oxidoreductase (rxn02003_c), EC 1.1.1.133
   NADP + dTDP-rhamnose <=> NADPH + H+ + dTDP-4-oxo-L-rhamnose  (cytosol)
   Genes: 1590_._155_._peg_._2285 or 1590_._155_._peg_._2285

5. 1D-myo-Inositol 3-phosphate phosphohydrolase (rxn00883_c), EC 3.1.3.25
   H2O + Inositol 3-phosphate => Phosphate + L-Inositol  (cytosol)
   Genes: 1590_._155_._peg_._3101

6. ATP:streptomycin 6-phosphotransferase (rxn01593_c), EC 2.7.1.72
   ATP + Streptomycin <=> ADP + Streptomycin 6-phosphate  (cytosol)
   Genes: 1590_._155_._peg_._1579 or 1590_._155_._peg_._2404

7. ATP:D-glucose 6-phosphotransferase (rxn00216_c), EC 2.7.1.1, 2.7.1.2
   ATP + D-Glucose <=> ADP + H+ + D-glucose-6-phosphate  (cytosol)
   Genes: 1590_._155_._peg_._2592